Butanoate metabolism in Staphylococcus aureus subsp aureus IS 99
Subsystem of AGORA2 Staphylococcus aureus subsp aureus IS 99, a genome-scale metabolic model of Staphylococcus aureus subsp aureus IS 99, version 2.01. It holds 5 reactions and 5 genes.

1. acetolactate decarboxylase (ACLDC), EC 4.1.1.5
   (S)-2-Acetolactate + H+ -> (R)-Acetoin + CO2  (cytosol)
   Genes: IS99_RS11560 or IS99_RS14115
   MetaNetX MNXR79588

2. acetoin dehydrogenase complex (ACTNDH), EC 2.3.1.190
   (R)-Acetoin + CoA + NAD+ <-> Acetaldehyde + Acetyl-CoA + H+ + NADH  (cytosol)
   MetaNetX MNXR9077

3. R R butanediol dehydrogenase (BTDD_RR), EC 1.1.1.4
   R R 2 3 Butanediol + NAD+ <-> (R)-Acetoin + H+ + NADH  (cytosol)
   Genes: IS99_RS07555
   MetaNetX MNXR79587

4. acyl-CoA dehydrogenase (butanoyl-CoA) (ACOAD1), EC 1.3.8.1
   crotonoyl-CoA(4-) + H+ + NADH <-> Butanoyl-CoA + NAD+  (cytosol)
   Genes: IS99_RS11955 or IS99_RS07315
   MetaNetX MNXR410

5. acyl-CoA dehydrogenase (hexanoyl-CoA) (ACOAD2), EC 1.3.8.1
   H+ + trans-Hex-2-enoyl-CoA + NADH <-> Hexanoyl-CoA (n-C6:0CoA) + NAD+  (cytosol)
   Genes: IS99_RS07315 or IS99_RS11955
   MetaNetX MNXR413

Genes: IS99_RS11560, IS99_RS14115, IS99_RS11955, IS99_RS07315, IS99_RS07555